2775506928_genes (wtscott31/megasphaera-mjr8396c-gem): erythritol biosynthesis I
Organism: Megasphaera sp. MJR8396C
5 reactions and 10 genes.

1. Ethanol:NADP+ oxidoreductase, EC 1.1.1.2
   NADP + Ethanol <-> H+ + NADPH + Acetaldehyde  (cytosol)
   Genes: 2776381498 or 2776381810 or 2776382851 or 2776382938 or 2776382940 or 2776383206
   KEGG R00746; MetaNetX MNXR95726

2. Glycerol:NADP+ oxidoreductase, EC 1.1.1.21
   NADP + Glycerol <-> H+ + NADPH + D-Glyceraldehyde  (cytosol)
   Genes: 2776381394 or 2776381395 or 2776381498 or 2776381810 or 2776382137 or 2776382851 or 2776382938 or 2776382940 or 2776383206 or 2776383433
   KEGG R01041; MetaNetX MNXR95711

3. (R)-Mevalonate:NADP+ oxidoreductase, EC 1.1.1.2
   NADPH + Mevaldate -> NADP + Mevalonic acid  (cytosol)
   Genes: 2776381498 or 2776381810 or 2776382851 or 2776382938 or 2776382940 or 2776383206
   KEGG R02247; MetaNetX MNXR107404

4. indole-3-ethanol:NADP+ oxidoreductase, EC 1.1.1.2
   NADP + Tryptophol <-> H+ + NADPH + Indoleacetaldehyde  (cytosol)
   Genes: 2776381498 or 2776381810 or 2776382851 or 2776382938 or 2776382940 or 2776383206
   KEGG R02680; MetaNetX MNXR107662

5. 6-Hydroxyhexanoate:NADP+ oxidoreductase, EC 1.1.1.2
   NADP + 6-Hydroxyhexanoate <-> H+ + NADPH + 6-Oxohexanoate  (cytosol)
   Genes: 2776381498 or 2776381810 or 2776382851 or 2776382938 or 2776382940 or 2776383206
   KEGG R05231; MetaNetX MNXR109407